Carbon metabolism - Aspergillus chevalieri
KEGG pathway ache01200
Organism: Aspergillus chevalieri (Eukaryotes > Fungi > Ascomycetes > Eurotiomycetes)
Genes are placed on KEGG's reference pathway by orthology. The organism may not use every step.
Only part of this genome's gene assignments is listed here.
Class: Pathway map

Carbon metabolism is the most basic aspect of life. This map presents an overall view of central carbon metabolism, where the number of carbons is shown for each compound denoted by a circle, excluding a cofactor (CoA, CoM, THF, or THMPT) that is replaced by an asterisk. The map contains carbon utilization pathways of glycolysis (map00010), pentose phosphate pathway (map00030), and citrate cycle (map00020), and six known carbon fixation pathways (map00710 and map00720) as well as some pathways of methane metabolism (map00680). The six carbon fixation pathways are: (1) reductive pentose phosphate cycle (Calvin cycle) in plants and cyanobacteria that perform oxygenic photosynthesis, (2) reductive citrate cycle in photosynthetic green sulfur bacteria and some chemolithoautotrophs, (3) 3-hydroxypropionate bi-cycle in photosynthetic green nonsulfur bacteria, two variants of 4-hydroxybutyrate pathways in Crenarchaeota called (4) hydroxypropionate-hydroxybutyrate cycle and (5) dicarboxylate-hydroxybutyrate cycle, and (6) reductive acetyl-CoA pathway in methanogenic bacteria.

## Pentose phosphate pathway (Pentose phosphate cycle) (module M00004, complete in this genome)
1. beta-D-Glucose 6-phosphate => D-Glucono-1,5-lactone 6-phosphate. beta-D-Glucose 6-phosphate + NADP+ <=> D-Glucono-1,5-lactone 6-phosphate + NADPH + H+ (R02736, EC 1.1.1.363, 1.1.1.49). Catalysed by glucose-6-phosphate 1-dehydrogenase: ZWF1 (ACHE_70077A). Alternatively: beta-D-Glucose 6-phosphate + NAD+ <=> D-Glucono-1,5-lactone 6-phosphate + NADH + H+ (R10907, EC 1.1.1.363). Catalysed by glucose-6-phosphate 1-dehydrogenase: ZWF1.
2. D-Glucono-1,5-lactone 6-phosphate => 6-Phospho-D-gluconate. D-Glucono-1,5-lactone 6-phosphate + H2O <=> 6-Phospho-D-gluconate (R02035, EC 3.1.1.31). Catalysed by 6-phosphogluconolactonase: SOL1 (ACHE_11763S).
3. 6-Phospho-D-gluconate => D-Ribulose 5-phosphate. 6-Phospho-D-gluconate + NADP+ <=> D-Ribulose 5-phosphate + CO2 + NADPH + H+ (R01528, EC 1.1.1.44). Catalysed by 6-phosphogluconate dehydrogenase: GND1 (ACHE_80591S), ACHE_80669S. Alternatively: 6-Phospho-D-gluconate + NAD+ <=> D-Ribulose 5-phosphate + CO2 + NADH + H+ (R10221, EC 1.1.1.343). Catalysed by 6-phosphogluconate dehydrogenase: GND1, ACHE_80669S.
4. D-Ribulose 5-phosphate <=> D-Xylulose 5-phosphate (R01529, EC 5.1.3.1). Catalysed by ribulose-phosphate 3-epimerase: RPE1 (ACHE_31372A).
5. From the product of step 3: D-Ribulose 5-phosphate <=> D-Ribose 5-phosphate. D-Ribose 5-phosphate <=> D-Ribulose 5-phosphate (R01056, EC 5.3.1.6). Catalysed by ribose 5-phosphate isomerase A: RKI1 (ACHE_60182S); ribose 5-phosphate isomerase B: ACHE_40614S.
6. D-Ribose 5-phosphate + D-Xylulose 5-phosphate <=> Sedoheptulose 7-phosphate + D-Glyceraldehyde 3-phosphate. Sedoheptulose 7-phosphate + D-Glyceraldehyde 3-phosphate <=> D-Ribose 5-phosphate + D-Xylulose 5-phosphate (R01641, EC 2.2.1.1). Catalysed by transketolase: TKL1 (ACHE_30462S).
7. Sedoheptulose 7-phosphate + D-Glyceraldehyde 3-phosphate <=> D-Erythrose 4-phosphate + D-Fructose 6-phosphate (R08575, EC 2.2.1.2). Catalysed by transaldolase: TAL1 (ACHE_50638A).
8. D-Erythrose 4-phosphate + D-Xylulose 5-phosphate <=> D-Fructose 6-phosphate + D-Glyceraldehyde 3-phosphate. D-Fructose 6-phosphate + D-Glyceraldehyde 3-phosphate <=> D-Erythrose 4-phosphate + D-Xylulose 5-phosphate (R01067, EC 2.2.1.1). Catalysed by transketolase: TKL1.
9. D-Fructose 6-phosphate <=> alpha-D-Glucose 6-phosphate. alpha-D-Glucose 6-phosphate <=> D-Fructose 6-phosphate (R13199, EC 5.3.1.9). Catalysed by glucose-6-phosphate isomerase: PGI1 (ACHE_40953A).
10. alpha-D-Glucose 6-phosphate <=> beta-D-Glucose 6-phosphate (R02739, EC 5.3.1.9). Catalysed by glucose-6-phosphate isomerase: PGI1.

## Glycolysis (Embden-Meyerhof pathway), glucose => pyruvate (module M00001, complete in this genome)
1. alpha-D-Glucose => alpha-D-Glucose 6-phosphate. ATP + alpha-D-Glucose <=> ADP + alpha-D-Glucose 6-phosphate (R01786, EC 2.7.1.1). Catalysed by hexokinase: GLK1 (ACHE_21413S), ACHE_40222A, ACHE_50124S, ACHE_50649A, HXK1 (ACHE_80279A).
2. alpha-D-Glucose 6-phosphate <=> D-Fructose 6-phosphate. Reaction R13199 (PGI1), as in step 9 of module M00004.
3. D-Fructose 6-phosphate => D-Fructose 1,6-bisphosphate. ATP + D-Fructose 6-phosphate <=> ADP + D-Fructose 1,6-bisphosphate (R00756, EC 2.7.1.11). Catalysed by 6-phosphofructokinase 1: PFK1 (ACHE_51269A).
4. D-Fructose 1,6-bisphosphate <=> Glycerone phosphate + D-Glyceraldehyde 3-phosphate (R01068, EC 4.1.2.13). Catalysed by fructose-bisphosphate aldolase, class II: ACHE_20026S, FBA1 (ACHE_21157A), ACHE_31305S, ACHE_41041S, ACHE_80290A.
5. Glycerone phosphate <=> D-Glyceraldehyde 3-phosphate. D-Glyceraldehyde 3-phosphate <=> Glycerone phosphate (R01015, EC 5.3.1.1). Catalysed by triosephosphate isomerase (TIM): ACHE_40613A, TPI1 (ACHE_51184S).
6. D-Glyceraldehyde 3-phosphate <=> 3-Phospho-D-glyceroyl phosphate. D-Glyceraldehyde 3-phosphate + Orthophosphate + NAD+ <=> 3-Phospho-D-glyceroyl phosphate + NADH + H+ (R01061, EC 1.2.1.12). Catalysed by glyceraldehyde 3-phosphate dehydrogenase (phosphorylating): ACHE_51082A.
7. 3-Phospho-D-glyceroyl phosphate <=> 3-Phospho-D-glycerate. ATP + 3-Phospho-D-glycerate <=> ADP + 3-Phospho-D-glyceroyl phosphate (R01512, EC 2.7.2.3). Catalysed by phosphoglycerate kinase: PGK1 (ACHE_30843A).
8. 3-Phospho-D-glycerate <=> 2-Phospho-D-glycerate. 2-Phospho-D-glycerate <=> 3-Phospho-D-glycerate (R01518, EC 5.4.2.12). Catalysed by 2,3-bisphosphoglycerate-independent phosphoglycerate mutase: ACHE_20884S.
9. 2-Phospho-D-glycerate <=> Phosphoenolpyruvate. 2-Phospho-D-glycerate <=> Phosphoenolpyruvate + H2O (R00658, EC 4.2.1.11). Catalysed by enolase 1/2/3: ACHE_11178S, ACHE_60806S.
10. Phosphoenolpyruvate => Pyruvate. ATP + Pyruvate <=> ADP + Phosphoenolpyruvate (R00200, EC 2.7.1.40). Catalysed by pyruvate kinase: PYK1 (ACHE_11375S).

## Malonate semialdehyde pathway, propanoyl-CoA => acetyl-CoA (module M00013, complete in this genome)
1. Propanoyl-CoA => Propenoyl-CoA. Propanoyl-CoA + Oxygen <=> Propenoyl-CoA + Hydrogen peroxide (R12356, EC 1.3.3.6). Catalysed by acyl-CoA oxidase: POX1 (ACHE_61028A).
2. Propenoyl-CoA => 3-Hydroxypropionyl-CoA. 3-Hydroxypropionyl-CoA <=> Propenoyl-CoA + H2O (R03045, EC 4.2.1.17, 4.2.1.-). Catalysed by enoyl-CoA hydratase: ACHE_40605A; multifunctional beta-oxidation protein: FOX2 (ACHE_31141A).
3. 3-Hydroxypropionyl-CoA => 3-Hydroxypropanoate. 3-Hydroxypropanoate + CoA <=> 3-Hydroxypropionyl-CoA + H2O (R03158, EC 3.1.2.4). Catalysed by 3-hydroxyisobutyryl-CoA hydrolase: ACHE_41315S.
4. 3-Hydroxypropanoate => 3-Oxopropanoate. 3-Hydroxypropanoate + NAD+ <=> 3-Oxopropanoate + NADH + H+ (R01608, EC 1.1.1.59). Catalysed by 3-hydroxyisobutyrate/3-hydroxypropionate dehydrogenase: ACHE_60140A.
5. 3-Oxopropanoate => Acetyl-CoA. 3-Oxopropanoate + CoA + NAD+ <=> Acetyl-CoA + CO2 + NADH + H+ (R00705, EC 1.2.1.18, 1.2.1.27). Catalysed by malonate-semialdehyde dehydrogenase (acetylating) / methylmalonate-semialdehyde dehydrogenase: ACHE_10331S. Alternatively: 3-Oxopropanoate + CoA + NADP+ <=> Acetyl-CoA + CO2 + NADPH + H+ (R00706, EC 1.2.1.18). Catalysed by malonate-semialdehyde dehydrogenase (acetylating) / methylmalonate-semialdehyde dehydrogenase: ACHE_10331S.

## Citrate cycle, second carbon oxidation, 2-oxoglutarate => oxaloacetate (module M00011, complete in this genome)
1. 2-Oxoglutarate + Enzyme N6-(lipoyl)lysine => [Dihydrolipoyllysine-residue succinyltransferase] S-succinyldihydrolipoyllysine. 2-Oxoglutarate + Thiamin diphosphate <=> 3-Carboxy-1-hydroxypropyl-ThPP + CO2 (R00621, EC 1.2.4.2). Catalysed by 2-oxoglutarate dehydrogenase E1 component: KGD1 (ACHE_10195S). Then: 3-Carboxy-1-hydroxypropyl-ThPP + Enzyme N6-(lipoyl)lysine <=> [Dihydrolipoyllysine-residue succinyltransferase] S-succinyldihydrolipoyllysine + Thiamin diphosphate (R03316, EC 1.2.4.2). Catalysed by 2-oxoglutarate dehydrogenase E1 component: KGD1. Alternatively: 2-Oxoglutarate + Enzyme N6-(lipoyl)lysine <=> [Dihydrolipoyllysine-residue succinyltransferase] S-succinyldihydrolipoyllysine + CO2 (R01700, EC 1.2.4.2). Catalysed by 2-oxoglutarate dehydrogenase E1 component: KGD1.
2. [Dihydrolipoyllysine-residue succinyltransferase] S-succinyldihydrolipoyllysine => Succinyl-CoA + Enzyme N6-(dihydrolipoyl)lysine. Succinyl-CoA + Enzyme N6-(dihydrolipoyl)lysine <=> CoA + [Dihydrolipoyllysine-residue succinyltransferase] S-succinyldihydrolipoyllysine (R02570, EC 2.3.1.61). Catalysed by 2-oxoglutarate dehydrogenase E2 component (dihydrolipoamide succinyltransferase): KGD2 (ACHE_70555A).
3. Enzyme N6-(dihydrolipoyl)lysine => Enzyme N6-(lipoyl)lysine. Enzyme N6-(dihydrolipoyl)lysine + NAD+ <=> Enzyme N6-(lipoyl)lysine + NADH + H+ (R07618, EC 1.8.1.4). Catalysed by dihydrolipoyl dehydrogenase: LPD1 (ACHE_40445S).
4. Succinyl-CoA <=> Succinate. GTP + Succinate + CoA <=> GDP + Orthophosphate + Succinyl-CoA (R00432, EC 6.2.1.4). Catalysed by succinyl-CoA synthetase alpha subunit: TCA8 (ACHE_20482A), ACHE_30140A; succinyl-CoA synthetase beta subunit: TCA9 (ACHE_31052S). Alternatively: ITP + Succinate + CoA <=> IDP + Orthophosphate + Succinyl-CoA (R00727, EC 6.2.1.4). Catalysed by succinyl-CoA synthetase alpha subunit: TCA8, ACHE_30140A; succinyl-CoA synthetase beta subunit: TCA9.
5. Succinate <=> Fumarate. Quinone + Succinate <=> Hydroquinone + Fumarate (R02164, EC 1.3.5.1). Catalysed by succinate dehydrogenase (ubiquinone) flavoprotein subunit: SDH1 (ACHE_70243S); succinate dehydrogenase (ubiquinone) iron-sulfur subunit: SDH2 (ACHE_41042A); succinate dehydrogenase (ubiquinone) membrane anchor subunit: SDH4 (ACHE_30709S).
6. Fumarate <=> (S)-Malate. (S)-Malate <=> Fumarate + H2O (R01082, EC 4.2.1.2). Catalysed by fumarate hydratase, class II: FUM1 (ACHE_50839A).
7. (S)-Malate <=> Oxaloacetate. (S)-Malate + NAD+ <=> Oxaloacetate + NADH + H+ (R00342, EC 1.1.1.37). Catalysed by malate dehydrogenase: ACHE_31300S, MDH1_1 (ACHE_50264S), MDH1_2 (ACHE_60976S).

## Formaldehyde assimilation, xylulose monophosphate pathway (module M00344, complete in this genome)
1. Formaldehyde => Glycerone. D-Xylulose 5-phosphate + Formaldehyde <=> D-Glyceraldehyde 3-phosphate + Glycerone (R01440, EC 2.2.1.3). Catalysed by dihydroxyacetone synthase: ACHE_70026A.
2. Glycerone => Glycerone phosphate. ATP + Glycerone <=> ADP + Glycerone phosphate (R01011, EC 2.7.1.29). Catalysed by triose/dihydroxyacetone kinase / FAD-AMP lyase (cyclizing): ACHE_41301S, ACHE_80736A.
3. Glycerone phosphate <=> D-Fructose 1,6-bisphosphate. Reaction R01068 (ACHE_20026S, FBA1, ACHE_31305S, ACHE_41041S, ACHE_80290A), as in step 4 of module M00001.
4. D-Fructose 1,6-bisphosphate => D-Fructose 6-phosphate. D-Fructose 1,6-bisphosphate + H2O <=> D-Fructose 6-phosphate + Orthophosphate (R00762, EC 3.1.3.11). Catalysed by fructose-1,6-bisphosphatase I: FBP1 (ACHE_10564A).

## Citrate cycle, first carbon oxidation, oxaloacetate => 2-oxoglutarate (module M00010, complete in this genome)
1. Oxaloacetate + Acetyl-CoA <=> Citrate. Citrate + CoA <=> Acetyl-CoA + H2O + Oxaloacetate (R00351, EC 2.3.3.1). Catalysed by citrate synthase: ACHE_31383S, ACHE_50076S, CIT1 (ACHE_60765S).
2. Citrate => Isocitrate. Citrate <=> cis-Aconitate + H2O (R01325, EC 4.2.1.3). Catalysed by aconitate hydratase: ACO1_1 (ACHE_10525S), ACHE_70866S. Then: Isocitrate <=> cis-Aconitate + H2O (R01900, EC 4.2.1.3). Catalysed by aconitate hydratase: ACO1_1, ACHE_70866S. Alternatively: Citrate <=> Isocitrate (R01324, EC 4.2.1.3). Catalysed by aconitate hydratase: ACO1_1, ACHE_70866S.
3. Isocitrate => 2-Oxoglutarate. Isocitrate + NADP+ <=> Oxalosuccinate + NADPH + H+ (R01899, EC 1.1.1.42). Catalysed by isocitrate dehydrogenase: IDP1 (ACHE_70058A). Then: Oxalosuccinate <=> 2-Oxoglutarate + CO2 (R00268, EC 1.1.1.42). Catalysed by isocitrate dehydrogenase: IDP1. Alternatively: Isocitrate + NADP+ <=> 2-Oxoglutarate + CO2 + NADPH + H+ (R00267, EC 1.1.1.42). Catalysed by isocitrate dehydrogenase: IDP1. Alternatively: Isocitrate + NAD+ <=> 2-Oxoglutarate + CO2 + NADH + H+ (R00709, EC 1.1.1.41). Catalysed by isocitrate dehydrogenase (NAD+): IDH1 (ACHE_20435S), IDH2 (ACHE_30389S).

## Glyoxylate cycle (module M00012, complete in this genome)
1. Acetyl-CoA + Oxaloacetate <=> Citrate. Reaction R00351 (ACHE_31383S, ACHE_50076S, CIT1), as in step 1 of module M00010.
2. Citrate => cis-Aconitate. Reaction R01325 (ACO1_1, ACHE_70866S), as in step 2 of module M00010.
3. cis-Aconitate => Isocitrate. Reaction R01900 (ACO1_1, ACHE_70866S), as in step 2 of module M00010.
4. Isocitrate => Glyoxylate. Isocitrate <=> Succinate + Glyoxylate (R00479, EC 4.1.3.1). Catalysed by isocitrate/methylisocitrate lyase: ICL1 (ACHE_10404A), ACHE_50880S, ACHE_70094A.
5. Acetyl-CoA + Glyoxylate <=> (S)-Malate. (S)-Malate + CoA <=> Acetyl-CoA + H2O + Glyoxylate (R00472, EC 2.3.3.9). Catalysed by malate synthase: ACHE_50049S.
6. (S)-Malate <=> Oxaloacetate. Reaction R00342 (ACHE_31300S, MDH1_1, MDH1_2), as in step 7 of module M00011.

## Glycine cleavage system (module M00621, complete in this genome)
1. Glycine + Lipoylprotein <=> [Protein]-S8-aminomethyldihydrolipoyllysine + CO2 (R03425, EC 1.4.4.2). Catalysed by glycine cleavage system P protein (glycine dehydrogenase): GCV2 (ACHE_31202A).
2. [Protein]-S8-aminomethyldihydrolipoyllysine + Tetrahydrofolate <=> Dihydrolipoylprotein + 5,10-Methylenetetrahydrofolate + Ammonia (R04125, EC 2.1.2.10). Catalysed by glycine cleavage system T protein (aminomethyltransferase): GCV1 (ACHE_30123A).
3. Dihydrolipoylprotein => Lipoylprotein. Dihydrolipoylprotein + NAD+ <=> Lipoylprotein + NADH + H+ (R03815, EC 1.8.1.4). Catalysed by dihydrolipoyl dehydrogenase: LPD1.
4. From the substrate of step 2: Glycine + Tetrahydrofolate => Ammonia + 5,10-Methylenetetrahydrofolate. Glycine + Tetrahydrofolate + NAD+ <=> 5,10-Methylenetetrahydrofolate + Ammonia + CO2 + NADH + H+ (R01221, EC 1.4.1.27). Catalysed by glycine cleavage system P protein (glycine dehydrogenase): GCV2; dihydrolipoyl dehydrogenase: LPD1; glycine cleavage system T protein (aminomethyltransferase): GCV1; glycine cleavage system H protein: GCV3 (ACHE_30312S).

## Serine biosynthesis, glycerate-3P => serine (module M00020, complete in this genome)
1. 3-Phospho-D-glycerate => 3-Phosphonooxypyruvate. 3-Phospho-D-glycerate + NAD+ <=> 3-Phosphonooxypyruvate + NADH + H+ (R01513, EC 1.1.1.95). Catalysed by D-3-phosphoglycerate dehydrogenase / 2-oxoglutarate reductase: SER3 (ACHE_11232A).
2. 3-Phosphonooxypyruvate => O-Phospho-L-serine. O-Phospho-L-serine + 2-Oxoglutarate <=> 3-Phosphonooxypyruvate + L-Glutamate (R04173, EC 2.6.1.52). Catalysed by phosphoserine aminotransferase: SER1 (ACHE_50240S).
3. O-Phospho-L-serine => L-Serine. O-Phospho-L-serine + H2O <=> L-Serine + Orthophosphate (R00582, EC 3.1.3.3). Catalysed by phosphoserine phosphatase: ACHE_70425S.

## Photorespiration (module M00532, partly present)
1. D-Ribulose 1,5-bisphosphate => 2-Phosphoglycolate + 3-Phospho-D-glycerate. Reaction R03140.
2. 2-Phosphoglycolate => Glycolate. Reaction R01334.
3. Glycolate + Oxygen <=> Glyoxylate + Hydrogen peroxide (R00475, EC 1.1.3.15). Catalysed by (S)-2-hydroxy-acid oxidase: ACHE_20074A, ACHE_51298A.
4. Hydrogen peroxide => Oxygen. 2 Hydrogen peroxide <=> Oxygen + 2 H2O (R00009, EC 1.11.1.6). Catalysed by catalase: ACHE_11436A, CTA1_1 (ACHE_11932A), CTA1_2 (ACHE_20669A), ACHE_20891A, CAT1 (ACHE_31086A), ACHE_31130S, ACHE_40309S, CTA1_3 (ACHE_40601A), ACHE_50813A, ACHE_50928S, ACHE_60056S, ACHE_80479A.
5. From the product of step 3: Glyoxylate + L-Glutamate => 2-Oxoglutarate + Glycine. Glycine + 2-Oxoglutarate <=> Glyoxylate + L-Glutamate (R00372, EC 2.6.1.44). Catalysed by alanine-glyoxylate transaminase / serine-glyoxylate transaminase / serine-pyruvate transaminase: ACHE_30936S.
- Alternative to step 5: Glyoxylate => Glycine. L-Alanine + Glyoxylate <=> Pyruvate + Glycine (R00369, EC 2.6.1.44). Catalysed by alanine-glyoxylate transaminase / serine-glyoxylate transaminase / serine-pyruvate transaminase: ACHE_30936S.
6. Glycine => L-Serine. 5,10-Methylenetetrahydrofolate + Glycine + H2O <=> Tetrahydrofolate + L-Serine (R00945, EC 2.1.2.1). Catalysed by glycine hydroxymethyltransferase: SHM2 (ACHE_20882A), SHM1 (ACHE_50324S).
7. L-Serine + Glyoxylate <=> Hydroxypyruvate + Glycine (R00588, EC 2.6.1.45). Catalysed by alanine-glyoxylate transaminase / serine-glyoxylate transaminase / serine-pyruvate transaminase: ACHE_30936S.
8. Hydroxypyruvate => D-Glycerate. Reaction R01388 or R01392.
9. D-Glycerate => 3-Phospho-D-glycerate. ATP + D-Glycerate <=> ADP + 3-Phospho-D-glycerate (R01514, EC 2.7.1.31). Catalysed by D-glycerate 3-kinase: ACHE_31142S.
10. From the product of step 7: Glycine => Ammonia. Reaction R01221 (GCV2, LPD1, GCV1, GCV3), as in step 4 of module M00621.

## C4-dicarboxylic acid cycle, NAD - malic enzyme type (module M00171, partly present)
1. Phosphoenolpyruvate => Oxaloacetate. Reaction R00345.
2. Oxaloacetate <=> L-Aspartate. L-Aspartate + 2-Oxoglutarate <=> Oxaloacetate + L-Glutamate (R00355, EC 2.6.1.1). Catalysed by aspartate aminotransferase, cytoplasmic: ACHE_11590S, ACHE_20119S, AAT2 (ACHE_40692S), ACHE_50840S, ACHE_80452A; aspartate aminotransferase, mitochondrial: GOT2 (ACHE_10773A).
3. L-Aspartate <=> Oxaloacetate. Reaction R00355 (ACHE_11590S, ACHE_20119S, AAT2, ACHE_50840S, ACHE_80452A, GOT2), as in step 2 of module M00171.
4. Oxaloacetate <=> (S)-Malate. Reaction R00342 (ACHE_31300S, MDH1_1, MDH1_2), as in step 7 of module M00011.
5. (S)-Malate <=> Pyruvate. (S)-Malate + NAD+ <=> Pyruvate + CO2 + NADH + H+ (R00214, EC 1.1.1.38). Catalysed by malate dehydrogenase (oxaloacetate-decarboxylating): MAE1 (ACHE_70580A).
6. Pyruvate <=> L-Alanine. L-Alanine + 2-Oxoglutarate <=> Pyruvate + L-Glutamate (R00258, EC 2.6.1.2). Catalysed by alanine transaminase: ACHE_80547A.
7. L-Alanine <=> Pyruvate. Reaction R00258 (ACHE_80547A), as in step 6 of module M00171.
8. Pyruvate => Phosphoenolpyruvate. Reaction R00206.

## Further reactions
- Crotonoyl-CoA <=> (S)-3-Hydroxybutanoyl-CoA. (S)-3-Hydroxybutanoyl-CoA <=> Crotonoyl-CoA + H2O (R03026, EC 4.2.1.17). Catalysed by enoyl-CoA hydratase: ACHE_40605A.
- Acetoacetyl-CoA <=> Acetyl-CoA. 2 Acetyl-CoA <=> CoA + Acetoacetyl-CoA (R00238, EC 2.3.1.9). Catalysed by acetyl-CoA C-acetyltransferase: ACHE_10047S, ERG10 (ACHE_60720A).
- D-Erythrose 4-phosphate + Glycerone phosphate => Sedoheptulose 1,7-bisphosphate. Sedoheptulose 1,7-bisphosphate <=> Glycerone phosphate + D-Erythrose 4-phosphate (R01829, EC 4.1.2.13). Catalysed by fructose-bisphosphate aldolase, class II: ACHE_20026S, FBA1, ACHE_31305S, ACHE_41041S, ACHE_80290A.
- Pyruvate => Oxaloacetate. ATP + Pyruvate + HCO3- <=> ADP + Orthophosphate + Oxaloacetate (R00344, EC 6.4.1.1). Catalysed by pyruvate carboxylase: ACHE_70758S.
- Acetate <=> Acetyl phosphate. ATP + Acetate <=> ADP + Acetyl phosphate (R00315, EC 2.7.2.1). Catalysed by acetate kinase: ACHE_21050A.
- Acetate => Acetyl-CoA. ATP + Acetate + CoA <=> AMP + Diphosphate + Acetyl-CoA (R00235, EC 6.2.1.1). Catalysed by acetyl-CoA synthetase: ACS1 (ACHE_10837A).
- Oxaloacetate => Phosphoenolpyruvate. ATP + Oxaloacetate <=> ADP + Phosphoenolpyruvate + CO2 (R00341, EC 4.1.1.49). Catalysed by phosphoenolpyruvate carboxykinase (ATP): PCK1 (ACHE_80542A).
- (S)-Malate <=> Pyruvate + CO2. (S)-Malate + NADP+ <=> Pyruvate + CO2 + NADPH + H+ (R00216, EC 1.1.1.40). Catalysed by malate dehydrogenase (oxaloacetate-decarboxylating)(NADP+): ACHE_50359A.
- O-Acetyl-L-serine + Hydrogen sulfide => L-Cysteine. O-Acetyl-L-serine + Hydrogen sulfide <=> L-Cysteine + Acetate (R00897, EC 2.5.1.47). Catalysed by cysteine synthase: ACHE_51037S, ACHE_60595S; O-acetylhomoserine/O-acetylserine sulfhydrylase: ACHE_60761A.
- D-Ribose 5-phosphate <=> 5-Phospho-alpha-D-ribose 1-diphosphate. ATP + D-Ribose 5-phosphate <=> AMP + 5-Phospho-alpha-D-ribose 1-diphosphate (R01049, EC 2.7.6.1). Catalysed by ribose-phosphate pyrophosphokinase: ACHE_10813S, PRS5 (ACHE_20181S), ACHE_60970A.
- L-threo-3-Methylaspartate => Mesaconate. L-threo-3-Methylaspartate <=> Mesaconate + Ammonia (R03696, EC 4.3.1.2). Catalysed by methylaspartate ammonia-lyase: ACHE_70014S.
- 2-Methylcitrate => (Z)-But-2-ene-1,2,3-tricarboxylate. 2-Methylcitrate <=> (Z)-But-2-ene-1,2,3-tricarboxylate + H2O (R04424, EC 4.2.1.79). Catalysed by 2-methylcitrate dehydratase: PDH1 (ACHE_50113S), ACHE_50807S.
- Pyruvate => Acetyl-CoA. Pyruvate + CoA + NAD+ <=> Acetyl-CoA + CO2 + NADH + H+ (R00209, EC 1.2.1.104). Catalysed by pyruvate dehydrogenase E1 component subunit alpha: PDA1 (ACHE_11327S), ACHE_80413A; pyruvate dehydrogenase E1 component subunit beta: PDB1 (ACHE_40277A); dihydrolipoyl dehydrogenase: LPD1; pyruvate dehydrogenase E2 component (dihydrolipoyllysine-residue acetyltransferase): LAT1 (ACHE_60973S).
- Butanoyl-CoA => Crotonoyl-CoA. Butanoyl-CoA + FAD <=> FADH2 + Crotonoyl-CoA (R01175, EC 1.3.3.6). Catalysed by acyl-CoA oxidase: POX1.
- (S)-3-Hydroxybutanoyl-CoA <=> Acetoacetyl-CoA. (S)-3-Hydroxybutanoyl-CoA + NADP+ <=> Acetoacetyl-CoA + NADPH + H+ (R01976, EC 1.1.1.157). Catalysed by 3-hydroxybutyryl-CoA dehydrogenase: ACHE_31068A.
- 2-Oxoglutarate => Succinyl-CoA. 2-Oxoglutarate + CoA + NAD+ <=> Succinyl-CoA + CO2 + NADH + H+ (R08549, EC 1.2.1.105). Catalysed by 2-oxoglutarate dehydrogenase E1 component: KGD1; dihydrolipoyl dehydrogenase: LPD1; 2-oxoglutarate dehydrogenase E2 component (dihydrolipoamide succinyltransferase): KGD2.
- alpha-D-Glucose 6-phosphate <=> beta-D-Fructose 6-phosphate (R02740, EC 5.3.1.9). Catalysed by glucose-6-phosphate isomerase: PGI1.
- L-Serine => Ammonia + Pyruvate. L-Serine <=> Pyruvate + Ammonia (R00220, EC 4.3.1.17, 4.3.1.19). Catalysed by threonine dehydratase: ACHE_20045S, ILV1 (ACHE_70808S); L-serine/L-threonine ammonia-lyase: ACHE_70800S.
- Formate => CO2. Formate + NAD+ <=> H+ + CO2 + NADH (R00519, EC 1.17.1.9). Catalysed by formate dehydrogenase: FDH1_2 (ACHE_50233S).
- D-Gluconic acid => 6-Phospho-D-gluconate. ATP + D-Gluconic acid <=> ADP + 6-Phospho-D-gluconate (R01737, EC 2.7.1.12). Catalysed by gluconokinase: ACHE_10253A.
- Formaldehyde => Formate. S-Formylglutathione + H2O <=> Formate + Glutathione (R00527, EC 3.1.2.12). Catalysed by S-formylglutathione hydrolase: ACHE_60911S.
- Formaldehyde => Formate. Glutathione + Formaldehyde <=> S-(Hydroxymethyl)glutathione (R06982, EC 4.4.1.22). Catalysed by S-(hydroxymethyl)glutathione synthase: ACHE_21301A.
- Formaldehyde => Formate. S-(Hydroxymethyl)glutathione + NAD+ <=> S-Formylglutathione + NADH + H+ (R06983, EC 1.1.1.284). Catalysed by S-(hydroxymethyl)glutathione dehydrogenase / alcohol dehydrogenase: FLD1 (ACHE_21302A), FDH1_1 (ACHE_40039S).
- Methanol => Formaldehyde. Methanol + Oxygen <=> Formaldehyde + Hydrogen peroxide (R00608, EC 1.1.3.13). Catalysed by alcohol oxidase: AOX1_3 (ACHE_11121S).
- Formamide => Formate + Ammonia. Formamide + H2O <=> Formate + Ammonia (R00524, EC 3.5.1.49). Catalysed by formamidase: ACHE_40472S.
- D-Glucono-1,5-lactone => D-Gluconic acid. D-Glucono-1,5-lactone + H2O <=> D-Gluconic acid (R01519, EC 3.1.1.17). Catalysed by gluconolactonase: ACHE_10676A, ACHE_31304A.

## Modules complete in this genome
- Serine biosynthesis, glycerate-3P => serine (M00020)
- Formaldehyde assimilation, xylulose monophosphate pathway (M00344)
- Citrate cycle, first carbon oxidation, oxaloacetate => 2-oxoglutarate (M00010)
- Citrate cycle, second carbon oxidation, 2-oxoglutarate => oxaloacetate (M00011)
- Glyoxylate cycle (M00012)
- Glycolysis, core module involving three-carbon compounds (M00002)
- Pentose phosphate pathway (Pentose phosphate cycle) (M00004)
- PRPP biosynthesis, ribose-5P => PRPP (M00005)
- Pentose phosphate pathway, oxidative phase, glucose-6P => ribulose-5P (M00006)
- Glycolysis (Embden-Meyerhof pathway), glucose => pyruvate (M00001)
- Pentose phosphate pathway, non-oxidative phase, fructose-6P => ribose-5P (M00007)
- Malonate semialdehyde pathway, propanoyl-CoA => acetyl-CoA (M00013)
- Glycine cleavage system (M00621)
- Pyruvate oxidation, pyruvate => acetyl-CoA (M00307)
